KBase model GCF_000009125.1: Propanoate metabolism
Organism: Ralstonia pseudosolanacearum GMI1000
9 reactions and 15 genes.
The model file names no subsystems; reactions are grouped by the subsystem or pathway that their identifiers have in BiGG, VMH, KEGG or MetaCyc, so a group may be only a fragment of its pathway.

- NAD + CoA + 3-Oxo-2-methylpropanoate <-> NADH + CO2 + Propionyl-CoA in the cytosol. 2-Methyl-3-oxopropanoate:NAD+ oxidoreductase (CoA-propanoylating) (EC 1.2.1.27), encoded by RS_RS22225 and RS_RS20230 and RS_RS12715. KEGG R00922.
- H2O + Oxaloacetate + Propionyl-CoA -> CoA + H+ + 2-Methylcitrate in the cytosol. propanoyl-CoA:oxaloacetate C-propanoyltransferase (thioester-hydrolysing, 1-carboxyethyl-forming) (EC 2.3.3.5, 4.1.3.31), encoded by RS_RS17735. KEGG R00931.
- 2-Methylcitrate <-> H2O + cis-2-Methylaconitate in the cytosol. 2-Hydroxybutane-1,2,3-tricarboxylate hydro-lyase (EC 4.2.1.79), encoded by RS_RS10060 or RS_RS17730. KEGG R04424.
- Methylisocitrate <-> H2O + cis-2-Methylaconitate in the cytosol. (2S,3R)-3-Hydroxybutane-1,2,3-tricarboxylate hydro-lyase (EC 4.2.1.99), encoded by RS_RS10065 and RS_RS18745. KEGG R04425.
- ATP + CoA + Propionate <-> ADP + Phosphate + Propionyl-CoA in the cytosol. Propanoate:CoA ligase (ADP-forming) (EC 6.2.1.13), encoded by RS_RS17370 and RS_RS07615 and RS_RS20235 and RS_RS09815. KEGG R00920.
- Methylisocitrate <-> Pyruvate + Succinate in the cytosol. (2S,3R)-3-hydroxybutane-1,2,3-tricarboxylate pyruvate-lyase (succinate-forming) (EC 4.1.3.30), encoded by RS_RS17740 and RS_RS10050. KEGG R00409.
- Glycerone-phosphate -> Phosphate + 2-Oxopropanal in the cytosol. glycerone-phosphate phosphate-lyase (methylglyoxal-forming) (EC 4.2.3.3), encoded by RS_RS10965. KEGG R01016.
- PPi + Propionyladenylate -> ATP + Propionate in the cytosol. ATP:propanoate adenylyltransferase (EC 6.2.1.1, 6.2.1.17), encoded by RS_RS17370 and RS_RS20235 and RS_RS09815. KEGG R01354.
- CoA + Propionyladenylate -> AMP + H+ + Propionyl-CoA in the cytosol. Propionyladenylate:CoA propionyltransferase (EC 6.2.1.1, 6.2.1.17), encoded by RS_RS17370 and RS_RS20235 and RS_RS09815. KEGG R00926.

Genes: RS_RS22225, RS_RS20230, RS_RS12715, RS_RS17735, RS_RS17740, RS_RS10050, RS_RS10965, RS_RS17370, RS_RS20235, RS_RS09815, RS_RS07615, RS_RS10060, RS_RS17730, RS_RS10065, RS_RS18745